Cardiolipin Biosynthesis CL(18:0/20:5(5Z,8Z,11Z,14Z,17Z)/22:6(4Z,7Z,10Z,13Z,16Z,19Z)/20:2(11Z,14Z)) (SMP0290751)

Organism: Mus musculus
Category: Metabolite Pathway / Metabolic

Summary
Cardiolipin (CL) is an important component of the inner mitochondrial membrane where it constitutes about 20% of the total lipid composition. It is essential for the optimal function of numerous enzymes that are involved in mitochondrial energy metabolism (Wikipedia). Cardiolipin biosynthesis occurs mainly in the mitochondria, but there also exists an alternative synthesis route for CDP-diacylglycerol that takes place in the endoplasmic reticulum. This second route may supplement this pathway. All membrane-localized enzymes are coloured dark green in the image. First, dihydroxyacetone phosphate (or glycerone phosphate) from glycolysis is used by the cytosolic enzyme glycerol-3-phosphate dehydrogenase [NAD(+)] to synthesize sn-glycerol 3-phosphate. Second, the mitochondrial outer membrane enzyme glycerol-3-phosphate acyltransferase esterifies an acyl-group to the sn-1 position of sn-glycerol 3-phosphate to form 1-acyl-sn-glycerol 3-phosphate (lysophosphatidic acid or LPA). Third, the enzyme 1-acyl-sn-glycerol-3-phosphate acyltransferase converts LPA into phosphatidic acid (PA or 1,2-diacyl-sn-glycerol 3-phosphate) by esterifying an acyl-group to the sn-2 position of the glycerol backbone. PA is then transferred to the inner mitochondrial membrane to continue cardiolipin synthesis. Fourth, magnesium-dependent phosphatidate cytidylyltransferase catalyzes the conversion of PA into CDP-diacylglycerol. Fifth, CDP-diacylglycerol--glycerol-3-phosphate 3-phosphatidyltransferase synthesizes phosphatidylglycerophosphate (PGP). Sixth, phosphatidylglycerophosphatase and protein-tyrosine phosphatase dephosphorylates PGP to form phosphatidylglycerol (PG). Last, cardiolipin synthase catalyzes the synthesis of cardiolipin by transferring a phosphatidyl group from a second CDP-diacylglycerol to PG. It requires a divalent metal cation cofactor.

References
PMID 3027100, PMID 3755721, PMID 3015943, PMID 1721057, PMID 16682971, PMID 16141072